Cardiolipin Biosynthesis CL(a-13:0/i-22:0/i-15:0/i-14:0) (SMP0048647, PW049554)

Organism: Homo sapiens
Category: Disease

Description
Cardiolipin (CL) is an important component of the inner mitochondrial membrane where it constitutes about 20% of the total lipid composition. It is essential for the optimal function of numerous enzymes that are involved in mitochondrial energy metabolism. (Wikipedia) Cardiolipin biosynthesis occurs mainly in the mitochondria, but there also exists an alternative synthesis route for CDP-diacylglycerol that takes place in the endoplasmic reticulum. This second route may supplement this pathway. All membrane-localized enzymes are coloured dark green in the image. First, dihydroxyacetone phosphate (or glycerone phosphate) from glycolysis is used by the cytosolic enzyme glycerol-3-phosphate dehydrogenase [NAD(+)] to synthesize sn-glycerol 3-phosphate. Second, the mitochondrial outer membrane enzyme glycerol-3-phosphate acyltransferase esterifies an acyl-group to the sn-1 position of sn-glycerol 3-phosphate to form 1-acyl-sn-glycerol 3-phosphate (lysophosphatidic acid or LPA). Third, the enzyme 1-acyl-sn-glycerol-3-phosphate acyltransferase converts LPA into phosphatidic acid (PA or 1,2-diacyl-sn-glycerol 3-phosphate) by esterifying an acyl-group to the sn-2 position of the glycerol backbone. PA is then transferred to the inner mitochondrial membrane to continue cardiolipin synthesis. Fourth, magnesium-dependent phosphatidate cytidylyltransferase catalyzes the conversion of PA into CDP-diacylglycerol. Fifth, CDP-diacylglycerol--glycerol-3-phosphate 3-phosphatidyltransferase synthesizes phosphatidylglycerophosphate (PGP). Sixth, phosphatidylglycerophosphatase and protein-tyrosine phosphatase dephosphorylates PGP to form phosphatidylglycerol (PG). Last, cardiolipin synthase catalyzes the synthesis of cardiolipin by transferring a phosphatidyl group from a second CDP-diacylglycerol to PG. It requires a divalent metal cation cofactor. Newly synthesized cardiolipins undergo remodeling, a process carried out by the enzyme tafazzin. A mutated tafazzin gene disrupts this post-synthetic remodeling and causes Barth syndrome (BTHS), an X-linked human disease (PMID: 16973164). BTHS patients seem to lack acyl specificity and consequently, many potential cardiolipin species can exist (PMID: 16226238).

Steps
1. NADH + Dihydroxyacetone phosphate + Hydrogen Ion => NAD + Glycerol 3-phosphate; enzyme: Glycerol-3-phosphate dehydrogenase [NAD(+)], cytoplasmic (GPD1)
2. Anteisotridecanoyl-CoA + Glycerol 3-phosphate => Coenzyme A + LPA(a-13:0/0:0); enzyme: Glycerol-3-phosphate acyltransferase 1, mitochondrial (GPAM)
3. LPA(a-13:0/0:0) + Isodocosanoyl-CoA => Coenzyme A + PA(a-13:0/i-22:0); enzyme: 1-acyl-sn-glycerol-3-phosphate acyltransferase epsilon (AGPAT5)
4. Cytidine triphosphate + PA(a-13:0/i-22:0) => CDP-DG(a-13:0/i-22:0) + Pyrophosphate; enzyme: Phosphatidate cytidylyltransferase 2 (CDS2); EC 2.7.7.41
5. CDP-DG(a-13:0/i-22:0) + Glycerol 3-phosphate => PGP(a-13:0/i-22:0) + Cytidine monophosphate; enzyme: CDP-diacylglycerol--glycerol-3-phosphate 3-phosphatidyltransferase, mitochondrial (PGS1); EC 2.7.8.5
6. PGP(a-13:0/i-22:0) + Water => PG(a-13:0/i-22:0) + Phosphate; enzyme: Phosphatidylglycerophosphatase and protein-tyrosine phosphatase 1 (PTPMT1)
7. PG(a-13:0/i-22:0) + CDP-DG(i-15:0/i-14:0) => Cytidine monophosphate + CL(a-13:0/i-22:0/i-15:0/i-14:0); enzyme: Cardiolipin synthase (CRLS1)

Linked pathways
Glycolysis via Dihydroxyacetone phosphate

Proteins
Phosphatidate cytidylyltransferase 2 (CDS2, O95674); Cardiolipin synthase (CRLS1, Q9UJA2); CDP-diacylglycerol--glycerol-3-phosphate 3-phosphatidyltransferase, mitochondrial (PGS1, Q32NB8); Glycerol-3-phosphate acyltransferase 1, mitochondrial (GPAM, Q9HCL2); Glycerol-3-phosphate dehydrogenase [NAD(+)], cytoplasmic (GPD1, P21695); Phosphatidylglycerophosphatase and protein-tyrosine phosphatase 1 (PTPMT1, Q8WUK0); 1-acyl-sn-glycerol-3-phosphate acyltransferase epsilon (AGPAT5, Q9NUQ2)

Metabolites
Anteisotridecanoyl-CoA; CDP-DG(a-13:0/i-22:0); CDP-DG(i-15:0/i-14:0); CL(a-13:0/i-22:0/i-15:0/i-14:0); Coenzyme A; Cytidine monophosphate; Cytidine triphosphate; Dihydroxyacetone phosphate; Glycerol 3-phosphate; Hydrogen Ion; Isodocosanoyl-CoA; LPA(a-13:0/0:0); NAD; NADH; PA(a-13:0/i-22:0); PG(a-13:0/i-22:0); PGP(a-13:0/i-22:0); Phosphate; Pyrophosphate; Water

References
PMID 16678169, PMID 21173190, PMID 22409430, PMID 18238778, PMID 16460752, PMID 24549054, PMID 7772607, PMID 14702039, PMID 17974005